A KEGG organism pathway
Organism: Psychrobacter sp. PRwf-1 (Prokaryotes > Bacteria > other Gammaproteobacteria > Psychrobacter)
Genes are placed on KEGG's reference pathway by orthology. The organism may not use every step.

Genes:
* PsycPRwf_2036: DNA-directed RNA polymerase subunit beta [K03043; EC 2.7.7.6]
* PsycPRwf_2035: DNA-directed RNA polymerase subunit beta' [K03046; EC 2.7.7.6]
* PsycPRwf_0450: DNA-directed RNA polymerase subunit alpha [K03040; EC 2.7.7.6]
* PsycPRwf_0576: DNA-directed RNA polymerase subunit omega [K03060; EC 2.7.7.6]

The pathway described above: RNA polymerase - Psychrobacter sp. PRwf-1
KEGG pathway prw03020
Class: Genetic Information Processing > Transcription
